One subsystem of bin.57 (ParkinsonLab/Chicken_microbiome), a genome-scale metabolic model of an organism or community that the file does not name: 38 reactions and 2 genes.

1. Butyryl-[acyl-carrier protein]:malonyl-CoA C-acyltransferase(decarboxylating, oxoacyl- and enoyl-reducing), EC 2.3.1.85, 2.3.1.86
   H+ + NADH + But-2-enoyl-[acyl-carrier protein] => NAD + Butyryl-ACP  (cytosol)
   Genes: k141_518406_1736_189

2. butyryl-[acyl-carrier protein]:malonyl-[acyl-carrier-protein] C-acyltransferase (decarboxylating), EC 2.3.1.85, 2.3.1.86
   H+ + Butyryl-ACP + Malonyl-acyl-carrierprotein- => CO2 + 3-Oxohexanoyl-[acp] + ACP  (cytosol)
   Genes: k141_518406_1736_189

3. (3R)-3-Hydroxyhexanoyl-[acyl-carrier-protein]:NADP+ oxidoreductase, EC 2.3.1.85, 2.3.1.86
   NADP + D-3-Hydroxyhexanoyl-[acp] <=> H+ + NADPH + 3-Oxohexanoyl-[acp]  (cytosol)
   Genes: k141_518406_1736_189

4. Dodecanoyl-[acyl-carrier protein]:malonyl-CoA C-acyltransferase(decarboxylating, oxoacyl- and enoyl-reducing), EC 2.3.1.85, 2.3.1.86
   H+ + NADH + (2E)-Dodecenoyl-[acp] => NAD + Dodecanoyl-ACP  (cytosol)
   Genes: k141_518406_1736_189

5. dodecanoyl-[acyl-carrier-protein]:malonyl-[acyl-carrier-protein] C-acyltransferase (decarboxylating), EC 2.3.1.85, 2.3.1.86
   H+ + Dodecanoyl-ACP + Malonyl-acyl-carrierprotein- => CO2 + 3-oxotetradecanoyl-acp + ACP  (cytosol)
   Genes: k141_518406_1736_189

6. (3R)-3-Hydroxytetradecanoyl-[acyl-carrier-protein]:NADP+ oxidoreductase, EC 2.3.1.85, 2.3.1.86
   NADP + HMA <=> H+ + NADPH + 3-oxotetradecanoyl-acp  (cytosol)
   Genes: k141_518406_1736_189

7. Dodecanoyl-[acyl-carrier-protein] hydrolase, EC 3.1.2.21
   H2O + Dodecanoyl-ACP => H+ + ACP + ddca  (cytosol)
   Genes: k141_170553_2663_4945

8. (3R)-3-Hydroxybutanoyl-[acyl-carrier-protein] hydro-lyase, EC 2.3.1.85, 2.3.1.86
   D-3-Hydroxyhexanoyl-[acp] <=> H2O + (2E)-Hexenoyl-[acp]  (cytosol)
   Genes: k141_518406_1736_189

9. Hexanoyl-[acyl-carrier protein]:malonyl-CoA C-acyltransferase(decarboxylating, oxoacyl- and enoyl-reducing), EC 2.3.1.85, 2.3.1.86
   H+ + NADH + (2E)-Hexenoyl-[acp] => NAD + Hexanoyl-ACP  (cytosol)
   Genes: k141_518406_1736_189

10. hexanoyl-[acyl-carrier protein]:malonyl-[acyl-carrier-protein] C-acyltransferase (decarboxylating), EC 2.3.1.85, 2.3.1.86
   H+ + Hexanoyl-ACP + Malonyl-acyl-carrierprotein- => CO2 + 3-oxooctanoyl-acp + ACP  (cytosol)
   Genes: k141_518406_1736_189

11. (3R)-3-Hydroxyoctanoyl-[acyl-carrier-protein]:NADP+ oxidoreductase, EC 2.3.1.85, 2.3.1.86
   NADP + (R)-3-Hydroxyoctanoyl-[acyl-carrier protein] <=> H+ + NADPH + 3-oxooctanoyl-acp  (cytosol)
   Genes: k141_518406_1736_189

12. Hexanoyl-[acyl-carrier protein]:oxoacyl- and enoyl-reducing and thioester-hydrolysing), EC 2.3.1.86, 2.3.1.85
   H+ + NADPH + (2E)-Hexenoyl-[acp] => NADP + Hexanoyl-ACP  (cytosol)
   Genes: k141_518406_1736_189

13. (3R)-3-Hydroxypalmitoyl-[acyl-carrier-protein] hydro-lyase, EC 2.3.1.85, 2.3.1.86
   R-3-hydroxypalmitoyl-acyl-carrierprotein- <=> H2O + (2E)-Hexadecenoyl-[acp]  (cytosol)
   Genes: k141_518406_1736_189

14. Hexadecanoyl-[acyl-carrier protein]:malonyl-CoA C-acyltransferase(decarboxylating, oxoacyl- and enoyl-reducing), EC 2.3.1.85, 2.3.1.86
   H+ + NADH + (2E)-Hexadecenoyl-[acp] => NAD + hexadecanoyl-acp  (cytosol)
   Genes: k141_518406_1736_189

15. Hexadecanoyl-[acyl-carrier protein:malonyl-CoA C-acyltransferase(decarboxylating, oxoacyl- and enoyl-reducing and thioester-hydrolysing), EC 2.3.1.86, 2.3.1.85
   H+ + NADPH + (2E)-Hexadecenoyl-[acp] => NADP + hexadecanoyl-acp  (cytosol)
   Genes: k141_518406_1736_189

16. (3R)-3-Hydroxybutanoyl-[acyl-carrier-protein] hydro-lyase, EC 2.3.1.85, 2.3.1.86
   (R)-3-Hydroxyoctanoyl-[acyl-carrier protein] => H2O + (2E)-Octenoyl-[acp]  (cytosol)
   Genes: k141_518406_1736_189

17. Octanoyl-[acyl-carrier protein]:malonyl-CoA C-acyltransferase(decarboxylating, oxoacyl- and enoyl-reducing), EC 2.3.1.85, 2.3.1.86
   H+ + NADH + (2E)-Octenoyl-[acp] => NAD + Octanoyl-ACP  (cytosol)
   Genes: k141_518406_1736_189

18. Octanoyl-[acyl-carrier protein]:malonyl-[acyl-carrier-protein] C-acyltransferase (decarboxylating), EC 2.3.1.85, 2.3.1.86
   H+ + Octanoyl-ACP + Malonyl-acyl-carrierprotein- => CO2 + 3-oxodecanoyl-acp + ACP  (cytosol)
   Genes: k141_518406_1736_189

19. (3R)-3-Hydroxydecanoyl-[acyl-carrier-protein]:NADP+ oxidoreductase, EC 2.3.1.85, 2.3.1.86
   H+ + NADPH + 3-oxodecanoyl-acp => NADP + (R)-3-Hydroxydecanoyl-[acyl-carrier protein]  (cytosol)
   Genes: k141_518406_1736_189

20. (3R)-3-Hydroxybutanoyl-[acyl-carrier-protein] hydro-lyase, EC 2.3.1.85, 2.3.1.86
   (R)-3-Hydroxydecanoyl-[acyl-carrier protein] <=> H2O + (2E)-Decenoyl-[acp]  (cytosol)
   Genes: k141_518406_1736_189

21. Decanoyl-[acyl-carrier protein]:malonyl-CoA C-acyltransferase(decarboxylating, oxoacyl- and enoyl-reducing), EC 2.3.1.85, 2.3.1.86
   H+ + NADH + (2E)-Decenoyl-[acp] => NAD + Decanoyl-ACP  (cytosol)
   Genes: k141_518406_1736_189

22. Decanoyl-[acyl-carrier protein]:malonyl-[acyl-carrier-protein] C-acyltransferase (decarboxylating), EC 2.3.1.85, 2.3.1.86
   H+ + Decanoyl-ACP + Malonyl-acyl-carrierprotein- => CO2 + 3-oxododecanoyl-acp + ACP  (cytosol)
   Genes: k141_518406_1736_189

23. (3R)-3-Hydroxydodecanoyl-[acyl-carrier-protein]:NADP+ oxidoreductase, EC 2.3.1.85, 2.3.1.86
   NADP + D-3-Hydroxydodecanoyl-[acp] <=> H+ + NADPH + 3-oxododecanoyl-acp  (cytosol)
   Genes: k141_518406_1736_189

24. fatty-acyl-ACP hydrolase, EC 3.1.2.14
   H2O + Decanoyl-ACP => H+ + ACP + Decanoate  (cytosol)

25. Decanoyl-[acyl-carrier protein]:malonyl-CoA C-acyltransferase(decarboxylating, oxoacyl- and enoyl-reducing and thioester-hydrolysing), EC 2.3.1.86, 2.3.1.85
   H+ + NADPH + (2E)-Decenoyl-[acp] => NADP + Decanoyl-ACP  (cytosol)
   Genes: k141_518406_1736_189

26. fatty-acyl-ACP hydrolase, EC 3.1.2.14
   H2O + Octanoyl-ACP => H+ + ACP + octanoate  (cytosol)

27. Octanoyl-[acyl-carrier protein]:malonyl-CoA C-acyltransferase(decarboxylating, oxoacyl- and enoyl-reducing and thioester-hydrolysing), EC 2.3.1.86, 2.3.1.85
   H+ + NADPH + (2E)-Octenoyl-[acp] => NADP + Octanoyl-ACP  (cytosol)
   Genes: k141_518406_1736_189

28. (3R)-3-Hydroxypalmitoyl-[acyl-carrier-protein] hydro-lyase, EC 2.3.1.85, 2.3.1.86
   HMA <=> H2O + (2E)-Tetradecenoyl-[acp]  (cytosol)
   Genes: k141_518406_1736_189

29. Tetradecanoyl-[acyl-carrier protein]:malonyl-CoA C-acyltransferase(decarboxylating, oxoacyl- and enoyl-reducing), EC 2.3.1.85, 2.3.1.86
   H+ + NADH + (2E)-Tetradecenoyl-[acp] => NAD + Myristoyl-ACP  (cytosol)
   Genes: k141_518406_1736_189

30. Tetradecanoyl-[acyl-carrier protein]:malonyl-[acyl-carrier-protein] C-acyltransferase (decarboxylating), EC 2.3.1.85, 2.3.1.86
   H+ + Myristoyl-ACP + Malonyl-acyl-carrierprotein- => CO2 + 3-oxohexadecanoyl-acp + ACP  (cytosol)
   Genes: k141_518406_1736_189

31. (3R)-3-Hydroxypalmitoyl-[acyl-carrier-protein]:NADP+ oxidoreductase, EC 2.3.1.85, 2.3.1.86
   NADP + R-3-hydroxypalmitoyl-acyl-carrierprotein- <=> H+ + NADPH + 3-oxohexadecanoyl-acp  (cytosol)
   Genes: k141_518406_1736_189

32. fatty-acyl-ACP hydrolase, EC 3.1.2.14
   H2O + Myristoyl-ACP => H+ + ACP + Myristic acid  (cytosol)

33. Tetradecanoyl-[acyl-carrier protein]:malonyl-CoA C-acyltransferase(decarboxylating, oxoacyl- and enoyl-reducing and thioester-hydrolysing), EC 2.3.1.86, 2.3.1.85
   H+ + NADPH + (2E)-Tetradecenoyl-[acp] => NADP + Myristoyl-ACP  (cytosol)
   Genes: k141_518406_1736_189

34. (3R)-3-Hydroxybutanoyl-[acyl-carrier protein]:NADP+ oxidoreductase, EC 2.3.1.85, 2.3.1.86
   NADP + (R)-3-Hydroxybutanoyl-[acyl-carrier protein] <=> H+ + NADPH + Acetoacetyl-ACP  (cytosol)
   Genes: k141_518406_1736_189

35. Acyl-[acyl-carrier-protein]:malonyl-[acyl-carrier-protein] C-acyltransferase (decarboxylating), EC 2.3.1.85, 2.3.1.86
   H+ + Malonyl-acyl-carrierprotein- + Acetyl-ACP => CO2 + Acetoacetyl-ACP + ACP  (cytosol)
   Genes: k141_518406_1736_189

36. Dodecanoyl-[acyl-carrier protein]: malonyl-CoA C-acyltransferase(decarboxylating, oxoacyl- and enoyl-reducing and thioester-hydrolysing), EC 2.3.1.86, 2.3.1.85
   H+ + NADPH + (2E)-Dodecenoyl-[acp] => NADP + Dodecanoyl-ACP  (cytosol)
   Genes: k141_518406_1736_189

37. fatty-acyl-ACP hydrolase, EC 3.1.2.14
   H2O + Octadecanoyl-ACP => H+ + ACP + ocdca  (cytosol)

38. RXN-9548, EC 3.1.2.14
   H2O + Stearoyl-[acyl-carrier protein] => H+ + ACP + ocdca  (cytosol)

Subsystem: even iso-branched-chain fatty acid biosynthesis